Folate biosynthesis in Alteromonas macleodii
Subsystem of MIT1002_intersection_SEED_model (C-CoMP-STC/GEM-mit1002), a genome-scale metabolic model of Alteromonas macleodii. It holds 10 reactions and 9 genes.
The model file names no subsystems; reactions are grouped by the subsystem or pathway that their identifiers have in BiGG, VMH, KEGG or MetaCyc, so a group may be only a fragment of its pathway.

reaction | equation | compartment | EC | gene rule | PMID
chorismate:L-glutamine aminotransferase | L-Glutamine + Chorismate <-> L-Glutamate + ADC | cytosol_0 | 2.6.1.85 | MIT1002_02008 or MIT1002_00439 | -
GTP 8 9 hydrolase | H2O + GTP -> Formamidopyrimidine nucleoside triphosphate | cytosol_0 | 3.5.4.16 | MIT1002_03861 or MIT1002_03758 | -
formamidopyrimidine nucleoside triphosphate amidohydrolase | H2O + Formamidopyrimidine nucleoside triphosphate <-> Formate + H+ + 2,5-Diaminopyrimidine nucleoside triphosphate | cytosol_0 | 3.5.4.16 | MIT1002_03861 or MIT1002_03758 | -
2 5 Diaminopyrimidine nucleoside triphosphate mutase | 2,5-Diaminopyrimidine nucleoside triphosphate <-> 2,5-Diamino-6-(5'-triphosphoryl-3',4'-trihydroxy-2'-oxopentyl)- amino-4-oxopyrimidine | cytosol_0 | 3.5.4.16 | MIT1002_03758 or MIT1002_03861 | -
2 Amino 4 hydroxy 6 erythro 1 2 3 trihydroxypropyl dihydropteridine triphosphate hydrolase | 2,5-Diamino-6-(5'-triphosphoryl-3',4'-trihydroxy-2'-oxopentyl)- amino-4-oxopyrimidine -> H2O + 7,8-Dihydroneopterin 3'-triphosphate | cytosol_0 | 3.5.4.16 | MIT1002_03758 or MIT1002_03861 | -
2 Amino 4 hydroxy 6 erythro 1 2 3 trihydroxypropyl dihydropteridine triphosphate phosphohydrolase alkaline optimum | 3 H2O + 7,8-Dihydroneopterin 3'-triphosphate -> 3 Phosphate + 3 H+ + Dihydroneopterin | cytosol_0 | 3.1.3.1 | MIT1002_02829 | -
2 amino 4 hydroxy 6 D erythro 1 2 3 trihydroxypropyl 7 8 dihydropteridine glycolaldehyde lyase | Dihydroneopterin <-> Glycolaldehyde + 6-hydroxymethyl dihydropterin | cytosol_0 | 4.1.2.25 | MIT1002_00741 | -
ATP 2 amino 4 hydroxy 6 hydroxymethyl 7 8 dihydropteridine 6 pyrophosphotransferase | ATP + 6-hydroxymethyl dihydropterin -> AMP + H+ + 2-Amino-4-hydroxy-6-hydroxymethyl-7-8-dihydropteridinediphosphate | cytosol_0 | 2.7.6.3 | MIT1002_03693 or MIT1002_00742 | -
2 amino 4 hydroxy 6 hydroxymethyl 7 8 dihydropteridine diphosphate 4 aminobenzoate 2 amino 4 hydroxydihydropteridine 6 methenyltransferase | ABEE + 2-Amino-4-hydroxy-6-hydroxymethyl-7-8-dihydropteridinediphosphate -> PPi + H+ + Dihydropteroate | cytosol_0 | 2.5.1.15 | MIT1002_01866 | -
2 amino 4 hydroxy 6 hydroxymethyl 7 8 dihydropteridine 4 aminobenzoate 2 amino 4 hydroxydihydropteridine 6 methenyltransferase | ABEE + 6-hydroxymethyl dihydropterin <-> H2O + Dihydropteroate | cytosol_0 | 2.5.1.15 | MIT1002_01866 | -